One subsystem of 645462.3 (emmamglass/PATHGENN), a genome-scale metabolic model of Clostridioides difficile CD196: 27 reactions and 39 genes.
The model file names no subsystems; reactions are grouped by the subsystem or pathway that their identifiers have in BiGG, VMH, KEGG or MetaCyc, so a group may be only a fragment of its pathway.
Gene identifiers with a prefix, such as cdf:CD630_18260, appear to be sequence matches in KEGG and can belong to other species.

1. Homoserine O-Succinyltransferase, EC 2.3.1.46
   Succinyl-CoA + L-Homoserine => O-Succinyl-L-homoserine + CoA  (cytosol)
   Genes: cdf:CD630_18260

2. Acetyl-CoA:L-homoserine O-acetyltransferase, EC 2.3.1.31
   Acetyl-CoA + L-Homoserine => O-Acetyl-L-homoserine + CoA  (cytosol)
   Genes: cdf:CD630_18260

3. O-Acetyl-L-Homoserine:Hydrogen Sulfide S-(3-Amino-3-Carboxypropyl)Transferase, EC 2.5.1.49, 4.2.99.10
   H2S + O-Acetyl-L-homoserine => Acetate + Homocysteine  (cytosol)
   Genes: cdf:CD630_18250

4. 5-Methyltetrahydrofolate:L-homocysteine S-methyltransferase, EC 2.1.1.13
   Homocysteine + 5-Methyltetrahydrofolate <=> L-Methionine + Tetrahydrofolate  (cytosol)
   Genes: cdc:CD196_3388 or eel:EUBELI_01383

5. L-Methionine methanethiol-lyase (deaminating), EC 4.4.1.11
   L-Methionine + H2O => MTTL + NH3 + 2-Oxobutyrate  (cytosol)
   Genes: cbi:CLJ_B0032 or cdf:CD630_35770 or cdc:CD196_3369

6. 2-keto-4-methylthiobutyrate transamination, EC 2.6.1.5, 2.6.1.57
   4-methylthio 2-oxobutyrate + L-Glutamate <=> 2-Oxoglutarate + L-Methionine  (cytosol)
   Genes: cdc:CD196_2223 or mdv:C5Q96_00430

7. L-Cysteate:2-oxoglutarate aminotransferase, EC 2.6.1.1
   L-Cysteate + 2-Oxoglutarate <=> 3-Sulfopyruvate + L-Glutamate  (cytosol)
   Genes: cdf:CD630_01070 or cdf:CD630_13390 or pdc:CDIF630_03092

8. 3-Sulfino-L-Alanine:2-Oxoglutarate Aminotransferase, EC 2.6.1.1
   3-Sulfinoalanine + 2-Oxoglutarate <=> 3-Sulfinopyruvate + L-Glutamate  (cytosol)
   Genes: cdf:CD630_01070 or cdf:CD630_13390 or pdc:CDIF630_03092

9. CGT, EC 2.6.1.1, 2.6.1.3
   Mercaptopyruvate + L-Glutamate <=> 2-Oxoglutarate + L-Cysteine  (cytosol)
   Genes: cdf:CD630_01070 or cdf:CD630_13390 or pdc:CDIF630_03092

10. L-Cysteine Hydrogen-Sulfide-Lyase (Deaminating; Pyruvate-Forming), EC 4.1.99.1, 4.4.1.1, 4.4.1.28
   H2O + L-Cysteine => NH3 + Pyruvate + H+ + H2S  (cytosol)
   Genes: mvu:Metvu_0638 or cdc:CD196_2575 or cdc:CD196_2537 or cdc:CD196_2330 or fpe:Ferpe_0257 or cdc:CD196_1806 or cdc:CD196_2817 or cdc:CD196_3217

11. L-Cystine L-Cysteine-Lyase (Deaminating), EC 4.4.1.1, 4.4.1.8
   L-Cystine + H2O <=> Thiocysteine + NH3 + Pyruvate  (cytosol)
   Genes: cdc:CD196_2575 or cdc:CD196_2537 or cdc:CD196_2330 or fpe:Ferpe_0257 or cdc:CD196_1806 or cdc:CD196_2817 or cdc:CD196_3217

12. 3-Mercaptopyruvate:cyanide sulfurtransferase, EC 2.8.1.2
   Sulfite + Mercaptopyruvate <=> Pyruvate + H2S2O3  (cytosol)
   Genes: cdf:CD630_15350

13. Cysteine Synthase, EC 2.5.1.47, 2.5.1.65
   H2S + O-Acetyl-L-serine => Acetate + L-Cysteine  (cytosol)
   Genes: cdf:CD630_16650 or pfla:Pflav_073950 or cdf:CD630_15940

14. Methionine Adenosyltransferase, EC 2.5.1.6
   H2O + ATP + L-Methionine => Phosphate + PPi + S-Adenosyl-L-methionine + H+  (cytosol)
   Genes: cdf:CD630_01300

15. DNA (cytosine-5-)-methyltransferase, EC 2.1.1.37
   DNA cytosine + S-Adenosyl-L-methionine <=> DNA 5-methylcytosine + S-Adenosyl-homocysteine + H+  (cytosol)
   Genes: rto:RTO_14860 or kan:IMCC3317_00230 or bgx:ESN35_06080 or dsw:QR90_05065

16. ADENOSYLHOMOCYSTEINASE-RXN, EC 3.3.1.1
   H2O + S-Adenosyl-homocysteine <=> Homocysteine + Adenosine  (cytosol)
   Genes: prg:RB151_009590

17. S-Adenosyl-L-homocysteine homocysteinylribohydrolase, EC 3.2.2.9
   H2O + S-Adenosyl-homocysteine <=> S-Ribosylhomocysteine + Adenine  (cytosol)
   Genes: cdc:CD196_2447

18. 5'-methylthioadenosine nucleosidase, EC 3.2.2.16, 3.2.2.9
   H2O + 5-Methylthioadenosine <=> 5-Methylthio-D-ribose + Adenine  (cytosol)
   Genes: cdc:CD196_2447

19. S-(5-deoxy-D-ribos-5-yl)-L-homocysteine homocysteine-lyase[(4S)-4,5-dihydroxypentan-2,3-dione-forming], EC 4.4.1.21
   S-Ribosylhomocysteine => N-(3-Oxododecanoyl)homoserine lactone + Homocysteine  (cytosol)
   Genes: cdf:CD630_35980

20. Adenosylmethionine Decarboxylase, EC 4.1.1.50
   S-Adenosyl-L-methionine + H+ => CO2 + S-Adenosylmethioninamine  (cytosol)
   Genes: cdf:CD630_08890

21. Putrescine Aminopropyltransferase, EC 2.5.1.16
   Putrescine + S-Adenosylmethioninamine <=> Spermidine + H+ + 5-Methylthioadenosine  (cytosol)
   Genes: cdf:CD630_08900

22. S-Adenosylmethioninamine:Spermidine 3-Aminopropyltransferase, EC 2.5.1.16, 2.5.1.22
   Spermine + H+ + 5-Methylthioadenosine <=> Spermidine + S-Adenosylmethioninamine  (cytosol)
   Genes: cdf:CD630_08900

23. L-Serine hydro-lyase (deaminating), EC 4.3.1.17
   L-Serine <=> Dehydroalanine + H2O  (cytosol)
   Genes: cdf:CD630_32220

24. 3-Mercaptolactate:NAD+ oxidoreductase, EC 1.1.1.27
   3-Mercaptolactate + NAD <=> NADH + H+ + Mercaptopyruvate  (cytosol)
   Genes: cdc:CD196_2027

25. Beta-cystathionase, EC 4.4.1.8
   (2R)-2-azaniumyl-4-{[(2R)-2-azaniumyl-2-carboxylatoethyl]sulfanyl}butanoate + H2O => NH3 + Pyruvate + Homocysteine  (cytosol)
   Genes: cdc:CD196_2575 or cdc:CD196_2537 or cdc:CD196_2330 or fpe:Ferpe_0257 or cdc:CD196_1806 or cdc:CD196_2817 or cdc:CD196_3217

26. 3-Sulfino-L-alanine 4-carboxy-lyase, EC 4.1.1.12
   3-Sulfinoalanine + H+ <=> Sulfur dioxide + L-Alanine  (cytosol)
   Genes: cdc:CD196_2360

27. Serine Acetyltransferase, EC 2.3.1.30
   Acetyl-CoA + L-Serine <=> CoA + O-Acetyl-L-serine  (cytosol)
   Genes: bsym:CIT39_05030 or cdf:CD630_15950

Genes: cdf:CD630_16650, pfla:Pflav_073950, cdf:CD630_15940, cdf:CD630_18260, cbi:CLJ_B0032, cdf:CD630_35770, cdc:CD196_3369, cdc:CD196_2223, mdv:C5Q96_00430, rto:RTO_14860, kan:IMCC3317_00230, bgx:ESN35_06080, dsw:QR90_05065, cdc:CD196_3388, eel:EUBELI_01383, mvu:Metvu_0638, cdc:CD196_2575, cdc:CD196_2537, cdc:CD196_2330, fpe:Ferpe_0257, cdc:CD196_1806, cdc:CD196_2817, cdc:CD196_3217, cdf:CD630_08900, cdf:CD630_32220, cdf:CD630_18250, cdf:CD630_01070, cdf:CD630_13390, pdc:CDIF630_03092, cdc:CD196_2027, cdf:CD630_01300, cdf:CD630_08890, cdf:CD630_35980, cdc:CD196_2360, prg:RB151_009590, bsym:CIT39_05030, cdf:CD630_15950, cdc:CD196_2447, cdf:CD630_15350

Subsystem: Cysteine and methionine metabolism